One subsystem of 1897011.0 (lanl/friendlyNets), a genome-scale metabolic model of Oscillibacter sp. 57_20: 3 reactions.
The model file names no subsystems; reactions are grouped by the subsystem or pathway that their identifiers have in BiGG, VMH, KEGG or MetaCyc, so a group may be only a fragment of its pathway.

1. RXN-8629, EC 1.8.1.4
   DIHYDROLIPOYL-GCVH + NAD -> PROTEIN-LIPOYLLYSINE + NADH + H+  (cytosol)

2. glycine:H-protein-lipoyllysine oxidoreductase (decarboxylating, acceptor-amino-methylating), EC 1.4.4.2
   Glycine + H+ + PROTEIN-LIPOYLLYSINE -> CO2 + AMINOMETHYLDIHYDROLIPOYL-GCVH  (cytosol)

3. [protein]-8-S-aminomethyldihydrolipoyllysine:tetrahydrofolate aminomethyltransferase (ammonia-forming), EC 2.1.2.10
   AMINOMETHYLDIHYDROLIPOYL-GCVH + Tetrahydrofolate -> NH3 + 5-10-Methylenetetrahydrofolate + DIHYDROLIPOYL-GCVH  (cytosol)

Subsystem: glycine biosynthesis II